# Oxidative phosphorylation - Escherichia coli K-12 MG1655
KEGG pathway eco00190
Organism: Escherichia coli K-12 MG1655 (Prokaryotes > Bacteria > Enterobacteria > Escherichia)
Class: Metabolism > Energy metabolism

[Reactions]
* Succinate + Quinone => Fumarate + Hydroquinone. Quinone + Succinate <=> Hydroquinone + Fumarate (R02164, EC 1.3.5.1). Catalysed by succinate dehydrogenase flavoprotein subunit: sdhA (b0723); succinate dehydrogenase iron-sulfur subunit: sdhB (b0724); succinate dehydrogenase cytochrome b subunit: sdhC (b0721); succinate dehydrogenase membrane anchor subunit: sdhD (b0722); succinate dehydrogenase flavoprotein subunit: frdA (b4154); succinate dehydrogenase iron-sulfur subunit: frdB (b4153); succinate dehydrogenase subunit C: frdC (b4152); succinate dehydrogenase subunit D: frdD (b4151).
* Ubiquinone + NADH + H+ => Ubiquinol + NAD+. Ubiquinone + NADH + H+ + 4 H+ <=> Ubiquinol + NAD+ + 4 H+ (R11945, EC 7.1.1.2). Catalysed by NADH-quinone oxidoreductase subunit A: nuoA (b2288); NADH-quinone oxidoreductase subunit B: nuoB (b2287); NADH-quinone oxidoreductase subunit E: nuoE (b2285); NADH-quinone oxidoreductase subunit F: nuoF (b2284); NADH-quinone oxidoreductase subunit G: nuoG (b2283); NADH-quinone oxidoreductase subunit H: nuoH (b2282); NADH-quinone oxidoreductase subunit I: nuoI (b2281); NADH-quinone oxidoreductase subunit J: nuoJ (b2280); NADH-quinone oxidoreductase subunit K: nuoK (b2279); NADH-quinone oxidoreductase subunit L: nuoL (b2278); NADH-quinone oxidoreductase subunit M: nuoM (b2277); NADH-quinone oxidoreductase subunit N: nuoN (b2276); NADH-quinone oxidoreductase subunit C/D: nuoC (b2286).

[Other genes on the map]
* ndh (b1109): NADH:quinone oxidoreductase II [K03885; EC 1.6.5.9]
* cyoE (b0428): heme O synthase [K02257; EC 2.5.1.141]
* cyoD (b0429): cytochrome bo3 subunit 4 [K02300]
* cyoC (b0430): cytochrome bo3 subunit 3 [K02299]
* cyoB (b0431): cytochrome bo3 subunit 1 [K02298; EC 7.1.1.3]
* cyoA (b0432): cytochrome bo3 subunit 2 [K02297; EC 7.1.1.3]
* cydA (b0733): cytochrome bd-I subunit 1 [K00425; EC 7.1.1.7]
* appC (b0978): cytochrome bd-II subunit 1 [K00425; EC 7.1.1.7]
* cydB (b0734): cytochrome bd-I subunit 2 [K00426; EC 7.1.1.7]
* appB (b0979): cytochrome bd-II subunit 2 [K00426; EC 7.1.1.7]
* cydX (b4515): cytochrome bd-I accessory subunit CydX [K00424; EC 7.1.1.7]
* appX (b4592): cytochrome bd-II accessory subunit AppX [K22501; EC 7.1.1.7]
* atpA (b3734): ATP synthase F1 complex subunit alpha [K02111; EC 7.1.2.2, 7.2.2.1]
* atpD (b3732): ATP synthase F1 complex subunit beta [K02112; EC 7.1.2.2, 7.2.2.1]
* atpG (b3733): ATP synthase F1 complex subunit gamma [K02115]
* atpH (b3735): ATP synthase F1 complex subunit delta [K02113]
* atpC (b3731): ATP synthase F1 complex subunit epsilon [K02114]
* atpB (b3738): ATP synthase Fo complex subunit a [K02108]
* atpF (b3736): ATP synthase Fo complex subunit b [K02109]
* atpE (b3737): ATP synthase Fo complex subunit c [K02110]
* ppa (b4226): inorganic pyrophosphatase [K01507; EC 3.6.1.1]
* ppk (b2501): polyphosphate kinase [K00937; EC 2.7.4.1]

[Modules complete in this genome]
* Fumarate reductase, prokaryotes (M00150)
* Cytochrome bd ubiquinol oxidase (M00153)
* NADH:quinone oxidoreductase, prokaryotes (M00144)
* Succinate dehydrogenase, prokaryotes (M00149)
* Cytochrome o ubiquinol oxidase (M00417)
* F-type ATPase, prokaryotes and chloroplasts (M00157)
